reduced_model_S40 (LewisLabUCSD/iCHO3K): METHIONINE AND CYSTEINE METABOLISM
Organism: an organism or community that the file does not name
21 reactions and 25 genes.

1. 3-sulfino-alanine transaminase (irreversible) (3SALATAi), EC 2.6.1.1
   2-oxoglutarate + 3-sulfino-l-alanine → l-glutamate(1-) + 3-sulfinopyruvate  (cytosol)
   Genes: Got1

2. 3-sulfinopyruvate hydrolase (spotaneous reaction) (3SPYRSP), EC 3.13.1
   h2o + 3-sulfinopyruvate → H+ + pyruvate + sulfite  (cytosol)

3. sulfite oxidase (SULFOX), EC 1.8.2.1
   h2o [cytosol] + sulfite [cytosol] + 2 ferricytochrome c [mitochondrion] → 2 H+ [cytosol] + 2 ferrocytochrome c [mitochondrion] + sulfate [cytosol]
   Genes: Suox

4. cysteine transaminase (CYSTA), EC 2.6.1.1, 2.6.1.3
   2-oxoglutarate + l-cysteine ⇌ l-glutamate(1-) + mercaptopyruvate  (cytosol)
   Genes: Got1

5. L-Cysteate:2-oxoglutarate aminotransferase (LCYSTAT), EC 2.6.1.1
   2-oxoglutarate + l-cysteate ⇌ l-glutamate(1-) + 3-sulfopyruvate  (cytosol)
   Genes: Got1

6. L-sulfolactate dehydrogenase (NAD+) (SLDx), EC 1.1.1.310
   NAD+ + (s)-3-sulfonatolactate(2-) ⇌ H+ + NADH + 3-sulfopyruvate  (cytosol)
   Genes: Mdh1 or Mdh1b

7. 3-mercaptopyruvate sulfurtransferase (MCPST), EC 2.8.1.2
   mercaptopyruvate + hydrogen cyanide → H+ + pyruvate + thiocyanate  (cytosol)
   Genes: Mpst

8. 3-sulfino-alanine transaminase (irreversible), mitochondrial (3SALATAim), EC 2.6.1.1
   2-oxoglutarate + 3-sulfino-l-alanine → l-glutamate(1-) + 3-sulfinopyruvate  (mitochondrion)
   Genes: Got2

9. 3-sulfinopyruvate hydrolase (spotaneous reaction), mitochondrial (3SPYRSPm), EC 3.13.1
   h2o + 3-sulfinopyruvate → pyruvate + H+ + sulfite  (mitochondrion)

10. 3-Mercaptopyruvate:Cyanide Sulfurtransferase (MERCSULFTm)
   sulfite + 3-mercaptopyruvate → pyruvate + thiosulfate  (mitochondrion)
   Genes: Mpst or Tst

11. Sulfite:oxygen oxidoreductase Sulfur metabolism EC:1.8.3.1 (r0142)
   h2o + o2 + sulfite → hydrogen peroxide + sulfate  (mitochondrion)
   Genes: Suox

12. cysteine transaminase (mitochondrial) (CYSTAm), EC 2.6.1.1, 2.6.1.3
   2-oxoglutarate + l-cysteine ⇌ l-glutamate(1-) + 3-mercaptopyruvate  (mitochondrion)
   Genes: Got2

13. DNA (cytosine-5-)-methyltransferase, nucleus (DNAMTn), EC 2.1.1.37
   s-adenosyl-l-methionine + DNA → s-adenosyl-l-homocysteine + dna 5-methylcytosine + H+  (nucleus)
   Genes: Dnmt1 or Trdmt1 or LOC100751727 or Dnmt3a

14. GAUGE-R07364
   o2 + 1,2-dihydroxy-5-(methylthio)pent-1-en-3-one ⇌ formate + 4-methylthio-2-oxobutanoate  (cytosol)
   Genes: LOC100754671 or Adi1

15. NADPH:CoA-glutathione oxidoreductase EC:1.8.1.9 (r0027), EC 1.8.1.10
   NADP+ + 2 l-cysteine ⇌ H+ + NADPH + l-cystine  (cytosol)
   Genes: Txnrd1 or Txnrd2

16. L-sulfolactate transport (cytosol to extracellular) (SLDt)
   (s)-3-sulfonatolactate(2-) [cytosol] → (s)-3-sulfonatolactate(2-) [extracellular space]

17. Putrescine:oxygen oxidoreductase (deaminating) (r0281), EC 1.4.3.10, 1.4.3.22, 1.4.3.6
   putrescine + o2 + h2o → hydrogen peroxide + ammonium + 4-aminobutanal  (extracellular space)
   Genes: LOC100771382 or LOC100763954

18. adenosylhomocysteinase (AHC)
   h2o + s-adenosyl-l-homocysteine ⇌ l-homocysteine + adenosine  (cytosol)
   Genes: Ahcy or Ahcyl1 or Ahcyl2

19. methionine synthase (METS), EC 2.1.1.13
   l-homocysteine + 5-methyltetrahydrofolate → H+ + l-methionine + 5,6,7,8-tetrahydrofolate  (cytosol)
   Genes: Mtr

20. methionine adenosyltransferase (METAT), EC 2.5.1.6
   atp c10h12n5o13p3 + h2o + l-methionine → diphosphate + s-adenosyl-l-methionine + phosphate  (cytosol)
   Genes: Mat1a or (Mat2b and Mat2a)

21. S-Adenosyl-L-Methionine:DNA (Cytosine-5-)-Methyltransferase (HMR_4072)
   s-adenosyl-l-methionine + DNA → H+ + s-adenosyl-l-homocysteine + dna 5-methylcytosine  (cytosol)
   Genes: LOC100751727 or Dnmt3a or Dnmt1 or Dnmt3l